AGORA2 Escherichia coli O157 H7 str EC4115: Glyoxylate and dicarboxylate metabolism
Organism: Escherichia coli O157 H7 str EC4115
13 reactions and 20 genes.

1. Formate Dehydrogenase, EC 1.2.1.2
   Formate + NAD+ => CO2 + NADH  (cytosol)
   Genes: ECH74115_RS10700 or (ECH74115_RS10685 or ECH74115_RS10690) or ECH74115_RS10695 or ECH74115_RS10830 or ECH74115_RS26555 or ECH74115_RS26545 or ECH74115_RS26550 or ECH74115_RS26565
   Rhea 15988; KEGG R00519; MetaNetX MNXR99475

2. Glycolaldehyde dehydrogenase, EC 1.2.1.21
   glycolaldehyde + H2O + NAD+ <=> glycolate + 2 H+ + NADH  (cytosol)
   Genes: ECH74115_RS10380
   MetaNetX MNXR2565

3. Glyoxylate synthase, reversible, EC 2.3.3.9
   CoA + H+ + L-malate <=> Acetyl-CoA + glyoxylate + H2O  (cytosol)
   Genes: 444450.8.5333_44.peg
   MetaNetX MNXR3388

4. glyoxalate carboligase, EC 4.1.1.47
   2 glyoxylate + H+ => 2-Hydroxy-3-oxopropanoate + CO2  (cytosol)
   Genes: ECH74115_RS03465
   MetaNetX MNXR2736

5. hydroxypyruvate isomerase, EC 5.3.1.22
   3-hydroxypyruvate <=> 2-Hydroxy-3-oxopropanoate  (cytosol)
   Genes: ECH74115_RS03470
   MetaNetX MNXR3014

6. tartronate semialdehyde reductase irreversible
   2-Hydroxy-3-oxopropanoate + H+ + NADH => D-glycerate + NAD+  (cytosol)
   Genes: ECH74115_RS03475 or ECH74115_RS22115

7. tartronate semialdehyde reductase, NADP, EC 1.1.1.60
   2-Hydroxy-3-oxopropanoate + H+ + NADPH <=> D-glycerate + NADP+  (cytosol)
   Genes: ECH74115_RS22115 or ECH74115_RS03475
   MetaNetX MNXR6034

8. lacaldehyde reductase (S-propane-1,2-diol forming), EC 1.1.1.77
   H+ + (S)-lactaldehyde + NADH <=> (S)-propane-1,2-diol + NAD+  (cytosol)
   Genes: ECH74115_RS20305
   Rhea 15936; KEGG R02258; MetaNetX MNXR95714

9. Phosphoglycolate Phosphatase, EC 3.1.3.18
   2-phosphonatoglycolate(3-) + H2O => glycolate + phosphate  (cytosol)
   Genes: ECH74115_RS23335
   MetaNetX MNXR4193

10. (R,R)-tartrate carboxy-lyase (D-glycerate-forming), irreversible
   H+ + L-tartrate => CO2 + D-glycerate  (cytosol)
   Genes: ECH74115_RS12885 and ECH74115_RS12885

11. L(+)-tartrate dehydratase, EC 4.2.1.32
   L-tartrate => H2O + Oxaloacetate  (cytosol)
   Genes: ECH74115_RS21815 or ECH74115_RS21810
   MetaNetX MNXR8544

12. tartrate dehydrogenase, EC 1.1.1.93
   NAD+ + L-tartrate <=> H+ + NADH + Oxaloglycolate  (cytosol)
   Genes: ECH74115_RS12885 and ECH74115_RS12885
   MetaNetX MNXR93883

13. meso-Tartaric acid:NAD+ oxidoreductase, EC 1.1.1.93
   NAD+ + meso-Tartrate <=> H+ + NADH + Oxaloglycolate  (cytosol)
   Genes: ECH74115_RS12885 and ECH74115_RS12885
   MetaNetX MNXR7120